Nucleotide interconversion in Streptococcus pneumoniae GA47688
Subsystem of AGORA2 Streptococcus pneumoniae GA47688, a genome-scale metabolic model of Streptococcus pneumoniae GA47688, version 2.01. It holds 53 reactions and 23 genes.

- AMP + ATP ⇌ 2 ADP in the cytosol. Adenylate Kinase (EC 2.7.4.3), encoded by 760844.3.240_17.peg.
- AMP + triphosphate(5-) ⇌ ADP + Diphosphate in the cytosol. adenylate kinase (Inorganic triphosphate) (EC 2.7.4.3), encoded by SPAR103_RS04575.
- AMP + GTP ⇌ ADP + GDP in the cytosol. Adentylate Kinase (GTP) (EC 2.7.4.10, 2.7.4.4), encoded by 760844.3.240_17.peg.
- ATP → 3,5-cyclic AMP(1-) + Diphosphate in the cytosol. Adenylate Cyclase (EC 4.6.1.1), encoded by SPAR103_RS05925 or SPAR103_RS05925.
- ADPribose + Water → AMP + 2 proton + alpha-D-Ribose 5-phosphate in the cytosol. ADPribose Diphosphatase (EC 3.6.1.13), encoded by SPAR103_RS09210.
- Water + adenosine 3,5-bismonophosphate(4-) → AMP + hydrogenphosphate in the cytosol. 3, 5-Bisphosphate Nucleotidase (EC 3.1.3.7, 3.1.3.97), no gene assigned.
- ATP + Cytidine → ADP + CMP + proton in the cytosol. ATPcytidine 5-Phosphotransferase (EC 2.7.1.213, 2.7.1.48), encoded by SPAR103_RS06360.
- Cytidine + GTP → CMP + GDP + proton in the cytosol. cytidine kinase (GTP) (EC 2.7.1.213, 2.7.1.48), encoded by SPAR103_RS06360.
- ATP + CMP ⇌ ADP + CDP in the cytosol. Cytidylate Kinase (CMP) (EC 2.7.4.14, 2.7.4.25), encoded by SPAR103_RS10405.
- AMP + CTP ⇌ ADP + CDP in the cytosol. adenylate kinase (CTP), encoded by 760844.3.240_17.peg.
- ATP + CDP ⇌ ADP + CTP in the cytosol. Nucleoside-Diphosphate Kinase (ATP:CDP) (EC 2.7.4.6), encoded by SPAR103_RS12230.
- CTP + Reduced thioredoxin → dCTP + Water + Oxidized thioredoxin in the cytosol. ribonucleoside-triphosphate reductase (CTP) (EC 1.17.4.2), encoded by SPAR103_RS04440.
- AMP + dCTP ⇌ ADP + dCDP in the cytosol. adenylate kinase (dCTP), encoded by 760844.3.240_17.peg.
- ATP + dCMP ⇌ ADP + dCDP in the cytosol. Cytidylate Kinase (dCMP) (EC 2.7.4.13, 2.7.4.14, 2.7.4.25), encoded by SPAR103_RS10405.
- ATP + dCDP ⇌ ADP + dCTP in the cytosol. Nucleoside-Diphosphate Kinase (ATP:dCDP) (EC 2.7.4.6), encoded by SPAR103_RS12230.
- CDP + Reduced thioredoxin → dCDP + Water + Oxidized thioredoxin in the cytosol. Ribonucleoside-Diphosphate Reductase (CDP) (EC 1.17.4.1), encoded by SPAR103_RS04245 and SPAR103_RS06225 and SPAR103_RS06230.
- ATP + dGMP ⇌ ADP + dGDP in the cytosol. Deoxyguanylate Kinase (dGMP:ATP) (EC 2.7.4.12, 2.7.4.13, 2.7.4.8), encoded by SPAR103_RS11030.
- AMP + dGTP ⇌ ADP + dGDP in the cytosol. adenylate kinase (dGTP), encoded by 760844.3.240_17.peg.
- ATP + dGDP ⇌ ADP + dGTP in the cytosol. Nucleoside-Diphosphate Kinase (ATP:dGDP) (EC 2.7.4.6), encoded by SPAR103_RS12230.
- ATP + Deoxyuridine → ADP + dUMP + proton in the cytosol. Deoxyuridine Kinase (ATP:Deoxyuridine) (EC 2.7.1.145, 2.7.1.21), encoded by SPAR103_RS09395.
- dUMP + 5,10-Methylenetetrahydrofolate → 7,8-Dihydrofolate + dTMP in the cytosol. Thymidylate Synthase (EC 2.1.1.45), encoded by 760844.3.942_20.peg.
- ATP + dTMP → ADP + dTDP in the cytosol. DTMP Kinase (EC 2.7.4.12, 2.7.4.13, 2.7.4.9), encoded by SPAR103_RS08970.
- AMP + dTTP ⇌ ADP + dTDP in the cytosol. adenylate kinase (dTTP), encoded by 760844.3.240_17.peg.
- ATP + dTDP ⇌ ADP + dTTP in the cytosol. Nucleoside-Diphosphate Kinase (ATP:dTDP) (EC 2.7.4.6), encoded by SPAR103_RS12230.
- Deoxyuridine + hydrogenphosphate ⇌ 2-Deoxy-D-ribose 1-phosphate + uracil in the cytosol. Deoxyuridine Phosphorylase (EC 2.4.2.1, 2.4.2.2, 2.4.2.3, 2.4.2.4), encoded by SPAR103_RS10250 or SPAR103_RS10270.
- ATP + GDP ⇌ ADP + GTP in the cytosol. Nucleoside-Diphosphate Kinase (ATP:GDP) (EC 2.7.4.6), encoded by SPAR103_RS12230.
- ATP + UDP ⇌ ADP + UTP in the cytosol. Nucleoside-Diphosphate Kinase (ATP:UDP) (EC 2.7.4.6), encoded by 760844.3.1848_16.peg.
- ATP + Ammonium + UTP → ADP + CTP + 2 proton + hydrogenphosphate in the cytosol. CTP Synthase (NH3) (EC 6.3.4.2), encoded by SPAR103_RS05630.
- Cytidine + UTP → CMP + proton + UDP in the cytosol. UTPcytidine 5-phosphotransferase (EC 2.7.1.48), encoded by SPAR103_RS06360.
- Reduced thioredoxin + UTP → dUTP + Water + Oxidized thioredoxin in the cytosol. ribonucleoside-triphosphate reductase (UTP) (EC 1.17.4.2), encoded by SPAR103_RS04440.
- AMP + dUTP ⇌ ADP + dUDP in the cytosol. adenylate kinase (dUTP), encoded by 760844.3.240_17.peg.
- ATP + dUDP ⇌ ADP + dUTP in the cytosol. Nucleoside-Diphosphate Kinase (ATP:dUDP) (EC 2.7.4.6), encoded by SPAR103_RS12230.
- AMP + UTP ⇌ ADP + UDP in the cytosol. Uridine triphosphate:AMP phosphotransferase (EC 2.7.4.10), encoded by 760844.3.240_17.peg.
- Adenosine + hydrogenphosphate ⇌ Adenine + alpha-D-Ribose 1-phosphate in the cytosol. Purine-Nucleoside Phosphorylase (Adenosine) (EC 2.4.2.1), encoded by SPAR103_RS10270 or SPAR103_RS10250.
- hydrogenphosphate + xanthosine ⇌ alpha-D-Ribose 1-phosphate + Xanthine in the cytosol. Purine-Nucleoside Phosphorylase (Xanthosine) (EC 2.4.2.-, 2.4.2.1), encoded by SPAR103_RS10270 or SPAR103_RS10250.
- ADP + Reduced thioredoxin → dADP + Water + Oxidized thioredoxin in the cytosol. Ribonucleoside-Diphosphate Reductase (ADP) (EC 1.17.4.1), encoded by SPAR103_RS04245 and SPAR103_RS06225 and SPAR103_RS06230.
- AMP + dATP ⇌ ADP + dADP in the cytosol. adenylate kinase (dATP), encoded by 760844.3.240_17.peg.
- dATP + GMP ⇌ dADP + GDP in the cytosol. guanylate kinase (GMPdATP) (EC 2.7.4.8), encoded by SPAR103_RS11030.
- ATP + dADP ⇌ ADP + dATP in the cytosol. Nucleoside-Diphosphate Kinase (ATP:dADP) (EC 2.7.4.6), encoded by SPAR103_RS12230.
- ATP + dAMP(2-) ⇌ ADP + dADP in the cytosol. ATP:AMP Phosphotransferase Ec:2.7.4.11, encoded by SPAR103_RS04575.
- GDP + Reduced thioredoxin → dGDP + Water + Oxidized thioredoxin in the cytosol. Ribonucleoside-Diphosphate Reductase (GDP) (EC 1.17.4.1), encoded by SPAR103_RS04245 and SPAR103_RS06225 and SPAR103_RS06230.
- Reduced thioredoxin + UDP → dUDP + Water + Oxidized thioredoxin in the cytosol. Ribonucleoside-Diphosphate Reductase (UDP) (EC 1.17.4.1), encoded by SPAR103_RS06225 and SPAR103_RS06230 and SPAR103_RS04245.
- ATP + Reduced thioredoxin → dATP + Water + Oxidized thioredoxin in the cytosol. ribonucleoside-triphosphate reductase (ATP) (EC 1.17.4.2), encoded by SPAR103_RS04440.
- GTP + Reduced thioredoxin → dGTP + Water + Oxidized thioredoxin in the cytosol. ribonucleoside-triphosphate reductase (GTP) (EC 1.17.4.2), encoded by SPAR103_RS04440.
- ATP + Thymidine → ADP + dTMP + proton in the cytosol. Thymidine Kinase (ATP:Thymidine) (EC 2.7.1.145, 2.7.1.21), encoded by SPAR103_RS09395.
- ATP + UMP ⇌ ADP + UDP in the cytosol. UMP Kinase (EC 2.7.4.14, 2.7.4.22, 2.7.4.4), no gene assigned.
- L-aspartate + GTP + IMP → N6-(1,2-Dicarboxyethyl)-AMP + GDP + 2 proton + hydrogenphosphate in the cytosol. Adenylosuccinate Synthase (EC 6.3.4.4), encoded by 760844.3.21.peg.
- Cytidine + ITP(3-) → CMP + proton + IDP(3-) in the cytosol. ITPcytidine 5-phosphotransferase (EC 2.7.4.14), encoded by SPAR103_RS10405.
- ATP + IDP(3-) ⇌ ADP + ITP(3-) in the cytosol. Nucleoside-Diphosphate Kinase (ATP:IDP) (EC 2.7.4.6), encoded by SPAR103_RS12230.
- ATP + GMP ⇌ ADP + GDP in the cytosol. Guanylate Kinase (GMP:ATP) (EC 2.7.4.8), encoded by SPAR103_RS11030.
- GMP + 2 proton + Nicotinamide adenine dinucleotide phosphate - reduced → IMP + Nicotinamide adenine dinucleotide phosphate + Ammonium in the cytosol. GMP Reductase (EC 1.7.1.7), encoded by 760844.3.658.peg.
- Water + IMP + Nicotinamide adenine dinucleotide → proton + Nicotinamide adenine dinucleotide - reduced + Xanthosine 5-phosphate in the cytosol. IMP Dehydrogenase (EC 1.1.1.205), encoded by 760844.3.806_19.peg.
- ATP + L-glutamine + Water + Xanthosine 5-phosphate → AMP + L-glutamate + GMP + 2 proton + Diphosphate in the cytosol. GMP Synthase (EC 6.3.5.2), encoded by 760844.3.2129_17.peg.

Genes: 760844.3.240_17.peg, SPAR103_RS04575, SPAR103_RS05925, SPAR103_RS09210, 760844.3.21.peg, SPAR103_RS05630, SPAR103_RS06360, SPAR103_RS10405, SPAR103_RS11030, SPAR103_RS08970, SPAR103_RS09395, SPAR103_RS10250, SPAR103_RS10270, 760844.3.658.peg, 760844.3.2129_17.peg, 760844.3.806_19.peg, SPAR103_RS12230, 760844.3.1848_16.peg, SPAR103_RS04245, SPAR103_RS06225, SPAR103_RS06230, SPAR103_RS04440, 760844.3.942_20.peg